Path2Models BMID000000140525: Polycyclic aromatic hydrocarbon degradation
Organism: Klebsiella pneumoniae subsp. pneumoniae (strain ATCC 700721 / MGH 78578)
1 reaction and 2 genes.
The model assigns no subsystems; reactions are grouped by the KEGG pathway of their KEGG reaction, so a group may be only a fragment of its pathway. Arrows are two-way because the pipeline did not curate directions.

1. Protocatechuate:oxygen 3,4-oxidoreductase (decyclizing), EC 1.13.11.3
   2 H(+) + 3-carboxy-cis,cis-muconate(3-) ⇌ 3,4-dihydroxybenzoate + dioxygen  (intracellular)
   Genes: KPN_01948 or KPN_01949
   KEGG R01631